A KEGG organism pathway
Organism: Psychrobacter sp. KH172YL61 (Prokaryotes > Bacteria > other Gammaproteobacteria > Psychrobacter)
Genes are placed on KEGG's reference pathway by orthology. The organism may not use every step.

[Reaction sequence 1]
1) Choline => Betaine aldehyde. Choline + Acceptor <=> Betaine aldehyde + Reduced acceptor (R01025, EC 1.1.99.1). Catalysed by choline dehydrogenase: PKHYL_10530.
2) Betaine aldehyde => Betaine. Betaine aldehyde + NAD+ + H2O <=> Betaine + NADH + 2 H+ (R02565, EC 1.2.1.8). Catalysed by betaine-aldehyde dehydrogenase: PKHYL_10500. Alternatively: Betaine aldehyde + NADP+ + H2O <=> Betaine + NADPH + 2 H+ (R02566, EC 1.2.1.8). Catalysed by betaine-aldehyde dehydrogenase: PKHYL_10500.

[Reaction sequence 2 (genes listed for only part of it)]
1) Tetrahydrofolate <=> 5,10-Methylenetetrahydrofolate. 5,10-Methylenetetrahydrofolate + Glycine + H2O <=> Tetrahydrofolate + L-Serine (R00945, EC 2.1.2.1). Catalysed by glycine hydroxymethyltransferase: PKHYL_05150.
2) 5,10-Methylenetetrahydrofolate <=> 5,10-Methenyltetrahydrofolate. 5,10-Methylenetetrahydrofolate + NADP+ <=> 5,10-Methenyltetrahydrofolate + NADPH (R01220, EC 1.5.1.5). Catalysed by methylenetetrahydrofolate dehydrogenase (NADP+) / methenyltetrahydrofolate cyclohydrolase: PKHYL_30190.
3) 5,10-Methenyltetrahydrofolate <=> 10-Formyltetrahydrofolate. 5,10-Methenyltetrahydrofolate + H2O <=> 10-Formyltetrahydrofolate + H+ (R01655, EC 3.5.4.9). Catalysed by methylenetetrahydrofolate dehydrogenase (NADP+) / methenyltetrahydrofolate cyclohydrolase: PKHYL_30190.
4) 10-Formyltetrahydrofolate <=> Tetrahydrofolate. Reaction R00943. No gene is listed for this step.

[Reaction sequence 3 (genes listed for only part of it)]
1) L-Methionine => S-Adenosyl-L-methionine. Orthophosphate + Diphosphate + S-Adenosyl-L-methionine <=> ATP + L-Methionine + H2O (R00177, EC 2.5.1.6). Catalysed by S-adenosylmethionine synthetase: PKHYL_14770.
2) S-Adenosyl-L-methionine => S-Adenosyl-L-homocysteine. Reaction R04858. No gene is listed for this step.
3) S-Adenosyl-L-homocysteine => L-Homocysteine. S-Adenosyl-L-homocysteine + H2O <=> Adenosine + L-Homocysteine (R00192, EC 3.13.2.1). Catalysed by adenosylhomocysteinase: PKHYL_18520, PKHYL_18530.
4) L-Serine + L-Homocysteine => L-Cystathionine. Reaction R01290. No gene is listed for this step.

[Further reactions]
- Tetrahydrofolate <=> 5,10-Methylenetetrahydrofolate. [Protein]-S8-aminomethyldihydrolipoyllysine + Tetrahydrofolate <=> Dihydrolipoylprotein + 5,10-Methylenetetrahydrofolate + Ammonia (R04125, EC 2.1.2.10). Catalysed by glycine cleavage system T protein (aminomethyltransferase): gcvT (PKHYL_13900).
- 5,10-Methylenetetrahydrofolate <=> Dihydrofolate. dUMP + 5,10-Methylenetetrahydrofolate <=> Dihydrofolate + dTMP (R02101, EC 2.1.1.45). Catalysed by thymidylate synthase: thyA (PKHYL_38190), PKHYL_40680.
- Dihydrofolate <=> Tetrahydrofolate. Tetrahydrofolate + NAD+ <=> Dihydrofolate + NADH + H+ (R00936, EC 1.5.1.3). Catalysed by dihydrofolate reductase: PKHYL_38630.
- Dihydrofolate <=> Tetrahydrofolate. Tetrahydrofolate + NADP+ <=> Dihydrofolate + NADPH + H+ (R00939, EC 1.5.1.3). Catalysed by dihydrofolate reductase: PKHYL_38630.
- 5,10-Methylenetetrahydrofolate => 5-Methyltetrahydrofolate. 5-Methyltetrahydrofolate + NAD+ <=> 5,10-Methylenetetrahydrofolate + NADH + H+ (R07168, EC 1.5.1.54). Catalysed by methylenetetrahydrofolate reductase (NADH): metF (PKHYL_18510).
- 5,10-Methenyltetrahydrofolate => Folinic acid. Folinic acid <=> 5,10-Methenyltetrahydrofolate + H2O (R02300, EC 2.1.2.10). Catalysed by glycine cleavage system T protein (aminomethyltransferase): gcvT.
- Folinic acid => 5,10-Methenyltetrahydrofolate. ATP + Folinic acid + H+ <=> ADP + Orthophosphate + 5,10-Methenyltetrahydrofolate (R02301, EC 6.3.3.2). Catalysed by 5-formyltetrahydrofolate cyclo-ligase: PKHYL_08960.
- 5,10-Methenyltetrahydrofolate => Tetrahydrofolate. 5'-Phosphoribosylglycinamide + 5,10-Methenyltetrahydrofolate + H2O <=> 5'-Phosphoribosyl-N-formylglycinamide + Tetrahydrofolate (R04326, EC 2.1.2.2). Catalysed by phosphoribosylglycinamide formyltransferase 1: purN (PKHYL_09450).
- 10-Formyltetrahydrofolate => Tetrahydrofolate. 10-Formyltetrahydrofolate + H2O <=> Formate + Tetrahydrofolate (R00944, EC 3.5.1.10). Catalysed by formyltetrahydrofolate deformylase: purU1 (PKHYL_32870).
- 10-Formyltetrahydrofolate <=> Tetrahydrofolate. 10-Formyltetrahydrofolate + 5'-Phosphoribosylglycinamide <=> Tetrahydrofolate + 5'-Phosphoribosyl-N-formylglycinamide (R04325, EC 2.1.2.2). Catalysed by phosphoribosylglycinamide formyltransferase 1: purN.
- Folate => Tetrahydrofolate. Tetrahydrofolate + 2 NAD+ <=> Folate + 2 NADH + 2 H+ (R00937, EC 1.5.1.3). Catalysed by dihydrofolate reductase: PKHYL_38630.
- Folate => Tetrahydrofolate. Tetrahydrofolate + 2 NADP+ <=> Folate + 2 NADPH + 2 H+ (R00940, EC 1.5.1.3). Catalysed by dihydrofolate reductase: PKHYL_38630.
- Folate <=> Dihydrofolate. Dihydrofolate + NAD+ <=> Folate + NADH + H+ (R02235, EC 1.5.1.3). Catalysed by dihydrofolate reductase: PKHYL_38630.
- Folate <=> Dihydrofolate. Dihydrofolate + NADP+ <=> Folate + NADPH + H+ (R02236, EC 1.5.1.3). Catalysed by dihydrofolate reductase: PKHYL_38630.

[Other genes on the map]
- PKHYL_13860: hypothetical protein [K00281; EC 1.4.4.2]
- PKHYL_01800: hypothetical protein [K00382; EC 1.8.1.4]
- gcvH (PKHYL_13890): glycine cleavage system H protein [K02437]

The pathway described above: One carbon pool by folate - Psychrobacter sp. KH172YL61
KEGG pathway pky00670
Class: Metabolism > Metabolism of cofactors and vitamins

[Modules complete in this genome]
- Betaine biosynthesis, choline => betaine (M00555)
- Glycine cleavage system (M00621)
